# Peptidoglycan biosynthesis - Actinobacillus genomosp. 2
KEGG pathway agk00550
Organism: Actinobacillus genomosp. 2 (Prokaryotes > Bacteria > other Gammaproteobacteria > Actinobacillus)
The steps and any description are KEGG's general ones. This genome's genes are matched to them by orthology.
Class: Metabolism > Glycan biosynthesis and metabolism

Reactions:
* UDP-N-acetyl-alpha-D-glucosamine => UDP-N-acetyl-3-(1-carboxyvinyl)-D-glucosamine. Phosphoenolpyruvate + UDP-N-acetyl-alpha-D-glucosamine <=> UDP-N-acetyl-3-(1-carboxyvinyl)-D-glucosamine + Orthophosphate (R00660, EC 2.5.1.7). Catalysed by UDP-N-acetylglucosamine 1-carboxyvinyltransferase: murA (NYR60_00255).
* UDP-N-acetyl-3-(1-carboxyvinyl)-D-glucosamine => UDP-N-acetylmuramate. UDP-N-acetylmuramate + NAD+ <=> UDP-N-acetyl-3-(1-carboxyvinyl)-D-glucosamine + NADH + H+ (R03191, EC 1.3.1.98). Catalysed by UDP-N-acetylmuramate dehydrogenase: murB (NYR60_09180).
* UDP-N-acetylmuramate => UDP-N-acetylmuramoyl-L-alanine. ATP + UDP-N-acetylmuramate + L-Alanine <=> ADP + Orthophosphate + UDP-N-acetylmuramoyl-L-alanine (R03193, EC 6.3.2.8). Catalysed by UDP-N-acetylmuramate--alanine ligase: murC (NYR60_05455).
* UDP-N-acetylmuramoyl-L-alanine => UDP-N-acetylmuramoyl-L-alanyl-D-glutamate. ATP + UDP-N-acetylmuramoyl-L-alanine + D-Glutamate <=> ADP + Orthophosphate + UDP-N-acetylmuramoyl-L-alanyl-D-glutamate (R02783, EC 6.3.2.9). Catalysed by UDP-N-acetylmuramoylalanine--D-glutamate ligase: murD (NYR60_05470).
* UDP-N-acetylmuramoyl-L-alanyl-gamma-D-glutamyl-L-lysine + D-Alanyl-D-alanine => UDPMurNAc(oyl-L-Ala-D-gamma-Glu-L-Lys-D-Ala-D-Ala). ATP + UDP-N-acetylmuramoyl-L-alanyl-gamma-D-glutamyl-L-lysine + D-Alanyl-D-alanine <=> ADP + Orthophosphate + UDPMurNAc(oyl-L-Ala-D-gamma-Glu-L-Lys-D-Ala-D-Ala) (R04573, EC 6.3.2.10). Catalysed by UDP-N-acetylmuramoyl-tripeptide--D-alanyl-D-alanine ligase: murF (NYR60_05480).
* UDPMurNAc(oyl-L-Ala-D-gamma-Glu-L-Lys-D-Ala-D-Ala) + di-trans,poly-cis-Undecaprenyl phosphate => MurAc(oyl-L-Ala-D-gamma-Glu-L-Lys-D-Ala-D-Ala)-diphospho-undecaprenol. UDPMurNAc(oyl-L-Ala-D-gamma-Glu-L-Lys-D-Ala-D-Ala) + di-trans,poly-cis-Undecaprenyl phosphate <=> UMP + MurAc(oyl-L-Ala-D-gamma-Glu-L-Lys-D-Ala-D-Ala)-diphospho-undecaprenol (R05629, EC 2.7.8.13). Catalysed by phospho-N-acetylmuramoyl-pentapeptide-transferase: mraY (NYR60_05475).
* MurAc(oyl-L-Ala-D-gamma-Glu-L-Lys-D-Ala-D-Ala)-diphospho-undecaprenol => Undecaprenyl-diphospho-N-acetylmuramoyl-(N-acetylglucosamine)-L-alanyl-gamma-D-glutamyl-L-lysyl-D-alanyl-D-alanine. MurAc(oyl-L-Ala-D-gamma-Glu-L-Lys-D-Ala-D-Ala)-diphospho-undecaprenol + UDP-N-acetyl-alpha-D-glucosamine <=> Undecaprenyl-diphospho-N-acetylmuramoyl-(N-acetylglucosamine)-L-alanyl-gamma-D-glutamyl-L-lysyl-D-alanyl-D-alanine + UDP (R05662, EC 2.4.1.227). Catalysed by UDP-N-acetylglucosamine--N-acetylmuramyl-(pentapeptide) pyrophosphoryl-undecaprenol N-acetylglucosamine transferase: murG (NYR60_05460).
* UDP-N-acetylmuramoyl-L-alanyl-D-glutamate => UDP-N-acetylmuramoyl-L-alanyl-gamma-D-glutamyl-meso-2,6-diaminopimelate. ATP + UDP-N-acetylmuramoyl-L-alanyl-D-glutamate + meso-2,6-Diaminoheptanedioate <=> ADP + Orthophosphate + UDP-N-acetylmuramoyl-L-alanyl-gamma-D-glutamyl-meso-2,6-diaminopimelate (R02788, EC 6.3.2.13). Catalysed by UDP-N-acetylmuramoyl-L-alanyl-D-glutamate--2,6-diaminopimelate ligase: murE (NYR60_05485).
* UDP-N-acetylmuramoyl-L-alanyl-gamma-D-glutamyl-meso-2,6-diaminopimelate + D-Alanyl-D-alanine => UDP-N-acetylmuramoyl-L-alanyl-D-glutamyl-6-carboxy-L-lysyl-D-alanyl-D-alanine. ATP + UDP-N-acetylmuramoyl-L-alanyl-gamma-D-glutamyl-meso-2,6-diaminopimelate + D-Alanyl-D-alanine <=> ADP + Orthophosphate + UDP-N-acetylmuramoyl-L-alanyl-D-glutamyl-6-carboxy-L-lysyl-D-alanyl-D-alanine (R04617, EC 6.3.2.10). Catalysed by UDP-N-acetylmuramoyl-tripeptide--D-alanyl-D-alanine ligase: murF.
* UDP-N-acetylmuramoyl-L-alanyl-D-glutamyl-6-carboxy-L-lysyl-D-alanyl-D-alanine + di-trans,poly-cis-Undecaprenyl phosphate => Undecaprenyl-diphospho-N-acetylmuramoyl-L-alanyl-D-glutamyl-meso-2,6-diaminopimeloyl-D-alanyl-D-alanine. UDP-N-acetylmuramoyl-L-alanyl-D-glutamyl-6-carboxy-L-lysyl-D-alanyl-D-alanine + di-trans,poly-cis-Undecaprenyl phosphate <=> UMP + Undecaprenyl-diphospho-N-acetylmuramoyl-L-alanyl-D-glutamyl-meso-2,6-diaminopimeloyl-D-alanyl-D-alanine (R05630, EC 2.7.8.13). Catalysed by phospho-N-acetylmuramoyl-pentapeptide-transferase: mraY.
* Undecaprenyl-diphospho-N-acetylmuramoyl-L-alanyl-D-glutamyl-meso-2,6-diaminopimeloyl-D-alanyl-D-alanine => Undecaprenyl-diphospho-N-acetylmuramoyl-(N-acetylglucosamine)-L-alanyl-D-glutamyl-meso-2,6-diaminopimeloyl-D-alanyl-D-alanine. Undecaprenyl-diphospho-N-acetylmuramoyl-L-alanyl-D-glutamyl-meso-2,6-diaminopimeloyl-D-alanyl-D-alanine + UDP-N-acetyl-alpha-D-glucosamine <=> Undecaprenyl-diphospho-N-acetylmuramoyl-(N-acetylglucosamine)-L-alanyl-D-glutamyl-meso-2,6-diaminopimeloyl-D-alanyl-D-alanine + UDP (R05032, EC 2.4.1.227). Catalysed by UDP-N-acetylglucosamine--N-acetylmuramyl-(pentapeptide) pyrophosphoryl-undecaprenol N-acetylglucosamine transferase: murG.
* UDP-N-acetyl-3-(1-carboxyvinyl)-D-glucosamine => UDP-N-acetylmuramate. UDP-N-acetylmuramate + NADP+ <=> UDP-N-acetyl-3-(1-carboxyvinyl)-D-glucosamine + NADPH + H+ (R03192, EC 1.3.1.98). Catalysed by UDP-N-acetylmuramate dehydrogenase: murB.
* D-Alanine <=> D-Alanyl-D-alanine. ATP + 2 D-Alanine <=> ADP + Orthophosphate + D-Alanyl-D-alanine (R01150, EC 6.3.2.4). Catalysed by D-alanine-D-alanine ligase: NYR60_05450.
* trans,trans-Farnesyl diphosphate => di-trans,poly-cis-Undecaprenyl diphosphate. trans,trans-Farnesyl diphosphate + 8 Isopentenyl diphosphate <=> di-trans,poly-cis-Undecaprenyl diphosphate + 8 Diphosphate (R06447, EC 2.5.1.31). Catalysed by undecaprenyl diphosphate synthase: uppS (NYR60_03195).

Other genes on the map:
* NYR60_01000: penicillin-binding protein 1A [K05366; EC 2.4.99.28, 3.4.16.4]
* mrcB (NYR60_06600): penicillin-binding protein 1B [K05365; EC 2.4.99.28, 3.4.16.4]
* ftsW (NYR60_05465): putative lipid II flippase FtsW [K03588; EC 2.4.99.28]
* rodA (NYR60_07950): rod shape-determining protein RodA [K05837; EC 2.4.99.28]
* mrdA (NYR60_07945): penicillin-binding protein 2 [K05515; EC 3.4.16.4]
* NYR60_05490: penicillin-binding transpeptidase domain-containing protein [K03587; EC 3.4.16.4]
* NYR60_07960: D-alanyl-D-alanine carboxypeptidase [K07258; EC 3.4.16.4]
* dacB (NYR60_01990): serine-type D-Ala-D-Ala carboxypeptidase [K07259; EC 3.4.16.4, 3.4.21.-]
